One subsystem of Lactobacillus rhamnosus strain WQ2 (Tjmoutinho/Lactobacillus), a genome-scale metabolic model of Lacticaseibacillus rhamnosus: 6 reactions and 1 gene.
The model file names no subsystems; reactions are grouped by the subsystem or pathway that their identifiers have in BiGG, VMH, KEGG or MetaCyc, so a group may be only a fragment of its pathway.

1. Hexanoyl-CoA:acetyl-CoA C-acyltransferase, EC 2.3.1.16
   Acetyl-CoA + Hexanoyl-CoA ⇌ CoA + 3-Oxooctanoyl-CoA  (cytosol)
   Genes: 47715_._249_._peg_._1435

2. Octanoyl-CoA:acetyl-CoA C-acyltransferase, EC 2.3.1.16
   Acetyl-CoA + Octanoyl-CoA ⇌ CoA + 3-Oxodecanoyl-CoA  (cytosol)
   Genes: 47715_._249_._peg_._1435

3. myristoyl-CoA:acetylCoA C-myristoyltransferase, EC 2.3.1.155, 2.3.1.16
   Acetyl-CoA + Myristoyl-CoA ⇌ CoA + 3-Oxopalmitoyl-CoA  (cytosol)
   Genes: 47715_._249_._peg_._1435

4. Decanoyl-CoA:acetyl-CoA C-acyltransferase, EC 2.3.1.16
   Acetyl-CoA + Decanoyl-CoA ⇌ CoA + 3-Oxododecanoyl-CoA  (cytosol)
   Genes: 47715_._249_._peg_._1435

5. butanoyl-CoA:acetyl-CoA C-butanoyltransferase, EC 2.3.1.16, 2.3.1.9
   Acetyl-CoA + Butyryl-CoA ⇌ CoA + 3-Oxohexanoyl-CoA  (cytosol)
   Genes: 47715_._249_._peg_._1435 or 47715_._249_._peg_._1435

6. Lauroyl-CoA:acetyl-CoA C-acyltransferase, EC 2.3.1.16
   Acetyl-CoA + Lauroyl-CoA ⇌ CoA + 3-Oxotetradecanoyl-CoA  (cytosol)
   Genes: 47715_._249_._peg_._1435

Subsystem: Fatty acid elongation